Anaplasma_marginale_str._St._Maries_SEED_model (yw595/SEED): Reactions with no subsystem (part 2 of 3)
Organism: Anaplasma marginale str. St. Maries
397 reactions and 111 genes.

128. anteisopentadecanoyl-phosphatidylserine decarboxylase (rxn10236), EC 4.1.1.65
   2 H+ + Dianteisopentadecanoylphosphatidylserine ⇌ CO2 + Dianteisopentadecanoylphosphatidylethanolamine  (cytosol)
   Genes: peg.493

129. 15-methyl-hexa-decanoyl-ACP:[acyl-carrier-protein] transferase (rxn05454), EC 2.3.1.0
   CoA + 15-methyl-hexa-decanoyl-ACP ⇌ fa11coa + ACP  (cytosol)
   Genes: peg.126

130. isoheptadecanoyl-glycerol-3-phosphate O-acyltransferase (rxn10205), EC 2.3.1.15
   Glycerol-3-phosphate + fa11coa → CoA + 1-isoheptadecanoyl-sn-glycerol 3-phosphate  (cytosol)
   Genes: peg.612 and peg.921

131. isoheptadecanoyl-1-acylglycerol-3-phosphate O-acyltransferase (rxn10214), EC 2.3.1.51
   fa11coa + 1-isoheptadecanoyl-sn-glycerol 3-phosphate → CoA + 1,2-diisoheptadecanoyl-sn-glycerol 3-phosphate  (cytosol)
   Genes: peg.878

132. isoheptadecanoyl-phosphatidate cytidylyltransferase (rxn10220), EC 2.7.7.41
   CTP + 1,2-diisoheptadecanoyl-sn-glycerol 3-phosphate ⇌ PPi + CDP-1,2-diisoheptadecanoylglycerol  (cytosol)
   Genes: peg.169

133. isoheptadecanoyl-CDPdiacylglycerol-serine O-phosphatidyltransferase (rxn10226), EC 2.7.8.8
   L-Serine + CDP-1,2-diisoheptadecanoylglycerol → CMP + H+ + Diisoheptadecanoylphosphatidylserine  (cytosol)
   Genes: peg.460

134. isoheptadecanoyl-phosphatidylserine decarboxylase (rxn10232), EC 4.1.1.65
   2 H+ + Diisoheptadecanoylphosphatidylserine ⇌ CO2 + Diisoheptadecanoylphosphatidylethanolamine  (cytosol)
   Genes: peg.493

135. isoheptadecanoyl-CDPdiacylglycerol:sn-glycerol-3-phosphate 3-phosphatidyltransferase (rxn10259), EC 2.7.8.5
   Glycerol-3-phosphate + CDP-1,2-diisoheptadecanoylglycerol ⇌ CMP + Diisoheptadecanoylphosphatidylglycerophosphate  (cytosol)
   Genes: INITIALGAPFILLING

136. isoheptadecanoyl-Phosphatidylglycerophosphate phosphohydrolase (rxn10265), EC 3.1.3.27
   H2O + Diisoheptadecanoylphosphatidylglycerophosphate → Phosphate + H+ + Diisoheptadecanoylphosphatidylglycerol  (cytosol)
   Genes: peg.430

137. stearyl-ACP:[acyl-carrier-protein] transferase (rxn05459), EC 2.3.1.3
   CoA + Octodecanoyl-ACP ⇌ strcoa + ACP  (cytosol)
   Genes: peg.126

138. stearoyl-1-acylglycerol-3-phosphate O-acyltransferase (rxn10213), EC 2.3.1.51
   strcoa + 1-octadecanoyl-sn-glycerol 3-phosphate → CoA + 1,2-dioctadecanoyl-sn-glycerol 3-phosphate  (cytosol)
   Genes: peg.878

139. CDP-diacylglycerol synthetase (n-C18:0) (rxn08311), EC 2.7.7.41
   CTP + 1,2-dioctadecanoyl-sn-glycerol 3-phosphate ⇌ PPi + CDP-1,2-dioctadecanoylglycerol  (cytosol)
   Genes: peg.169

140. Phosphatidylserine syntase (n-C18:0) (rxn09210), EC 2.7.8.8
   L-Serine + CDP-1,2-dioctadecanoylglycerol → CMP + H+ + phosphatidylserine dioctadecanoyl  (cytosol)
   Genes: peg.460

141. Phosphatidylserine decarboxylase (n-C18:0) (rxn09202), EC 4.1.1.65
   2 H+ + phosphatidylserine dioctadecanoyl ⇌ CO2 + phosphatidylethanolamine dioctadecanoyl  (cytosol)
   Genes: peg.493

142. Phosphatidylglycerol synthase (n-C18:0) (rxn09113), EC 2.7.8.5
   Glycerol-3-phosphate + CDP-1,2-dioctadecanoylglycerol ⇌ CMP + Phosphatidylglycerophosphate dioctadecanoyl  (cytosol)
   Genes: GAPFILLING

143. phosphatidylglycerol phosphate phosphatase (n-C18:0) (rxn09106), EC 3.1.3.27
   H2O + Phosphatidylglycerophosphate dioctadecanoyl → Phosphate + H+ + Phosphatidylglycerol dioctadecanoyl  (cytosol)
   Genes: peg.430

144. stearoyl-glycerol-3-phosphate O-acyltransferase (rxn10204), EC 2.3.1.15
   Glycerol-3-phosphate + strcoa → CoA + 1-octadecanoyl-sn-glycerol 3-phosphate  (cytosol)
   Genes: peg.612 and peg.921

145. 1-octadecanoyl-sn-glycerol 3-phosphate O-acyltransferase (n-C18:0) (rxn08088), EC 2.3.1.51
   Octadecanoyl-ACP + 1-octadecanoyl-sn-glycerol 3-phosphate → ACP + 1,2-dioctadecanoyl-sn-glycerol 3-phosphate  (cytosol)
   Genes: peg.878

146. 4-methyl-3-oxo-hexanoyl-ACP:NADP+ oxidoreductase (rxn05360), EC 1.1.1.0
   NADPH + H+ + 4-methyl-3-oxo-hexanoyl-ACP ⇌ NADP + 4-methyl-3-hydroxy-hexanoyl-ACP  (cytosol)
   Genes: peg.352

147. 4-methyl-3-hydroxy-hexanoyl-ACP hydro-lyase (rxn05361), EC 4.2.1.0
   4-methyl-3-hydroxy-hexanoyl-ACP ⇌ H2O + 4-methyl-trans-hex-2-enoyl-ACP  (cytosol)
   Genes: peg.783

148. 4-methyl-trans-hex-2-enoyl-ACP:NAD+ oxidoreductase (A-specific) (rxn05433), EC 1.3.1.0
   NADH + H+ + 4-methyl-trans-hex-2-enoyl-ACP → NAD + 4-methyl-hexanoyl-ACP  (cytosol)
   Genes: peg.394

149. 4-methyl-hexanoyl-ACP:malonyl-[acyl-carrier-protein] C-acyltransferase (decarboxylating) (rxn05363), EC 2.3.1.0
   H+ + Malonyl-acyl-carrierprotein- + 4-methyl-hexanoyl-ACP → CO2 + ACP + 6-methyl-3-oxo-octanoyl-ACP  (cytosol)
   Genes: peg.141 and peg.611

150. 6-methyl-3-oxo-octanoyl-ACP:NADP+ oxidoreductase (rxn05364), EC 1.1.1.0
   NADPH + H+ + 6-methyl-3-oxo-octanoyl-ACP ⇌ NADP + 6-methyl-3-hydroxy-octanoyl-ACP  (cytosol)
   Genes: peg.352

151. 6-methyl-3-hydroxy-octanoyl-ACP hydro-lyase (rxn05365), EC 4.2.1.0
   6-methyl-3-hydroxy-octanoyl-ACP ⇌ H2O + 6-methyl-trans-oct-2-enoyl-ACP  (cytosol)
   Genes: peg.783

152. 6-methyl-trans-oct-2-enoyl-ACP:NAD+ oxidoreductase (A-specific) (rxn05434), EC 1.3.1.0
   NADH + H+ + 6-methyl-trans-oct-2-enoyl-ACP → NAD + 6-methyl-octanoyl-ACP  (cytosol)
   Genes: peg.394

153. 6-methyl-octanoyl-ACP:malonyl-[acyl-carrier-protein] C-acyltransferase (decarboxylating) (rxn05367), EC 2.3.1.0
   H+ + Malonyl-acyl-carrierprotein- + 6-methyl-octanoyl-ACP → CO2 + ACP + 8-methyl-3-oxo-decanoyl-ACP  (cytosol)
   Genes: peg.141 and peg.611

154. 8-methyl-3-oxo-decanoyl-ACP:NADP+ oxidoreductase (rxn05368), EC 1.1.1.0
   NADPH + H+ + 8-methyl-3-oxo-decanoyl-ACP ⇌ NADP + 8-methyl-3-hydroxy-decanoyl-ACP  (cytosol)
   Genes: peg.352

155. 8-methyl-3-hydroxy-decanoyl-ACP hydro-lyase (rxn05369), EC 4.2.1.0
   8-methyl-3-hydroxy-decanoyl-ACP ⇌ H2O + 8-methyl-trans-dec-2-enoyl-ACP  (cytosol)
   Genes: peg.783

156. 8-methyl-trans-dec-2-enoyl-ACP:NAD+ oxidoreductase (A-specific) (rxn05435), EC 1.3.1.0
   NADH + H+ + 8-methyl-trans-dec-2-enoyl-ACP → NAD + 8-methyl-decanoyl-ACP  (cytosol)
   Genes: peg.394

157. 8-methyl-decanoyl-ACP:malonyl-[acyl-carrier-protein] C-acyltransferase (decarboxylating) (rxn05371), EC 2.3.1.0
   H+ + Malonyl-acyl-carrierprotein- + 8-methyl-decanoyl-ACP → CO2 + ACP + 10-methyl-3-oxo-dodecanoyl-ACP  (cytosol)
   Genes: peg.141 and peg.611

158. 10-methyl-3-oxo-dodecanoyl-ACP:NADP+ oxidoreductase (rxn05372), EC 1.1.1.0
   NADPH + H+ + 10-methyl-3-oxo-dodecanoyl-ACP ⇌ NADP + 10-methyl-3-hydroxy-dodecanoyl-ACP  (cytosol)
   Genes: peg.352

159. 10-methyl-3-hydroxy-dodecanoyl-ACP hydro-lyase (rxn05373), EC 4.2.1.0
   10-methyl-3-hydroxy-dodecanoyl-ACP ⇌ H2O + 10-methyl-trans-dodec-2-enoyl-ACP  (cytosol)
   Genes: peg.783

160. 10-methyl-trans-dodec-2-enoyl-ACP:NAD+ oxidoreductase (A-specific) (rxn05436), EC 1.3.1.0
   NADH + H+ + 10-methyl-trans-dodec-2-enoyl-ACP → NAD + 10-methyl-dodecanoyl-ACP  (cytosol)
   Genes: peg.394

161. 10-methyl-dodecanoyl-ACP:malonyl-[acyl-carrier-protein] C-acyltransferase (decarboxylating) (rxn05375), EC 2.3.1.0
   H+ + Malonyl-acyl-carrierprotein- + 10-methyl-dodecanoyl-ACP → CO2 + ACP + 12-methyl-3-oxo-tetra-decanoyl-ACP  (cytosol)
   Genes: peg.141 and peg.611

162. 12-methyl-3-oxo-tetra-decanoyl-ACP:NADP+ oxidoreductase (rxn05376), EC 1.1.1.0
   NADPH + H+ + 12-methyl-3-oxo-tetra-decanoyl-ACP ⇌ NADP + 12-methyl-3-hydroxy-tetra-decanoyl-ACP  (cytosol)
   Genes: peg.352

163. 12-methyl-3-hydroxy-tetra-decanoyl-ACP hydro-lyase (rxn05377), EC 4.2.1.0
   12-methyl-3-hydroxy-tetra-decanoyl-ACP ⇌ H2O + 12-methyl-trans-tetra-dec-2-enoyl-ACP  (cytosol)
   Genes: peg.783

164. 12-methyl-trans-tetra-dec-2-enoyl-ACP:NAD+ oxidoreductase (A-specific) (rxn05437), EC 1.3.1.0
   NADH + H+ + 12-methyl-trans-tetra-dec-2-enoyl-ACP → NAD + 12-methyl-tetra-decanoyl-ACP  (cytosol)
   Genes: peg.394

165. 12-methyl-tetra-decanoyl-ACP:malonyl-[acyl-carrier-protein] C-acyltransferase (decarboxylating) (rxn05379), EC 2.3.1.0
   H+ + Malonyl-acyl-carrierprotein- + 12-methyl-tetra-decanoyl-ACP → CO2 + ACP + 14-methyl-3-oxo-hexa-decanoyl-ACP  (cytosol)
   Genes: peg.141 and peg.611

166. 14-methyl-3-oxo-hexa-decanoyl-ACP:NADP+ oxidoreductase (rxn05380), EC 1.1.1.0
   NADPH + H+ + 14-methyl-3-oxo-hexa-decanoyl-ACP ⇌ NADP + 14-methyl-3-hydroxy-hexa-decanoyl-ACP  (cytosol)
   Genes: peg.352

167. 14-methyl-3-hydroxy-hexa-decanoyl-ACP hydro-lyase (rxn05381), EC 4.2.1.0
   14-methyl-3-hydroxy-hexa-decanoyl-ACP ⇌ H2O + 14-methyl-trans-hexa-dec-2-enoyl-ACP  (cytosol)
   Genes: peg.783

168. 14-methyl-trans-hexa-dec-2-enoyl-ACP:NAD+ oxidoreductase (A-specific) (rxn05438), EC 1.3.1.0
   NADH + H+ + 14-methyl-trans-hexa-dec-2-enoyl-ACP → NAD + 14-methyl-hexa-decanoyl-ACP  (cytosol)
   Genes: peg.394

169. CDP-diacylglycerol synthetase (n-C14:0) (rxn08307), EC 2.7.7.41
   CTP + 1,2-ditetradecanoyl-sn-glycerol 3-phosphate ⇌ PPi + CDP-1,2-ditetradecanoylglycerol  (cytosol)
   Genes: peg.169

170. Phosphatidylserine syntase (n-C14:0) (rxn09206), EC 2.7.8.8
   L-Serine + CDP-1,2-ditetradecanoylglycerol → CMP + H+ + phosphatidylserine ditetradecanoyl  (cytosol)
   Genes: peg.460

171. Phosphatidylserine decarboxylase (n-C14:0) (rxn09198), EC 4.1.1.65
   2 H+ + phosphatidylserine ditetradecanoyl ⇌ CO2 + phosphatidylethanolamine ditetradecanoyl  (cytosol)
   Genes: peg.493

172. myristoyl-1-acylglycerol-3-phosphate O-acyltransferase (rxn10212), EC 2.3.1.51
   Myristoyl-CoA + 1-tetradecanoyl-sn-glycerol 3-phosphate → CoA + 1,2-ditetradecanoyl-sn-glycerol 3-phosphate  (cytosol)
   Genes: peg.878

173. 4-methyl-3-oxo-pentanoyl-ACP:NADP+ oxidoreductase (rxn05410), EC 1.1.1.0
   NADPH + H+ + 4-methyl-3-oxo-pentanoyl-ACP ⇌ NADP + 4-methyl-3-hydroxy-pentanoyl-ACP  (cytosol)
   Genes: peg.352

174. 4-methyl-3-hydroxy-pentanoyl-ACP hydro-lyase (rxn05411), EC 4.2.1.0
   4-methyl-3-hydroxy-pentanoyl-ACP ⇌ H2O + 4-methyl-trans-pent-2-enoyl-ACP  (cytosol)
   Genes: peg.783

175. 4-methyl-trans-pent-2-enoyl-ACP:NAD+ oxidoreductase (A-specific) (rxn05445), EC 1.3.1.0
   NADH + H+ + 4-methyl-trans-pent-2-enoyl-ACP → NAD + 4-methyl-pentanoyl-ACP  (cytosol)
   Genes: peg.394

176. 4-methyl-pentanoyl-ACP:malonyl-[acyl-carrier-protein] C-acyltransferase (decarboxylating) (rxn05413), EC 2.3.1.0
   H+ + Malonyl-acyl-carrierprotein- + 4-methyl-pentanoyl-ACP → CO2 + ACP + 6-methyl-3-oxo-heptanoyl-ACP  (cytosol)
   Genes: peg.141 and peg.611

177. 6-methyl-3-oxo-heptanoyl-ACP:NADP+ oxidoreductase (rxn05414), EC 1.1.1.0
   NADPH + H+ + 6-methyl-3-oxo-heptanoyl-ACP ⇌ NADP + 6-methyl-3-hydroxy-heptanoyl-ACP  (cytosol)
   Genes: peg.352

178. 6-methyl-3-hydroxy-heptanoyl-ACP hydro-lyase (rxn05415), EC 4.2.1.0
   6-methyl-3-hydroxy-heptanoyl-ACP ⇌ H2O + 6-methyl-trans-hept-2-enoyl-ACP  (cytosol)
   Genes: peg.783

179. 6-methyl-trans-hept-2-enoyl-ACP:NAD+ oxidoreductase (A-specific) (rxn05446), EC 1.3.1.0
   NADH + H+ + 6-methyl-trans-hept-2-enoyl-ACP → NAD + 6-methyl-heptanoyl-ACP  (cytosol)
   Genes: peg.394

180. 6-methyl-heptanoyl-ACP:malonyl-[acyl-carrier-protein] C-acyltransferase (decarboxylating) (rxn05417), EC 2.3.1.0
   H+ + Malonyl-acyl-carrierprotein- + 6-methyl-heptanoyl-ACP → CO2 + ACP + 8-methyl-3-oxo-nonanoyl-ACP  (cytosol)
   Genes: peg.141 and peg.611

181. 8-methyl-3-oxo-nonanoyl-ACP:NADP+ oxidoreductase (rxn05418), EC 1.1.1.0
   NADPH + H+ + 8-methyl-3-oxo-nonanoyl-ACP ⇌ NADP + 8-methyl-3-hydroxy-nonanoyl-ACP  (cytosol)
   Genes: peg.352

182. 8-methyl-3-hydroxy-nonanoyl-ACP hydro-lyase (rxn05419), EC 4.2.1.0
   8-methyl-3-hydroxy-nonanoyl-ACP ⇌ H2O + 8-methyl-trans-non-2-enoyl-ACP  (cytosol)
   Genes: peg.783

183. 8-methyl-trans-non-2-enoyl-ACP:NAD+ oxidoreductase (A-specific) (rxn05447), EC 1.3.1.0
   NADH + H+ + 8-methyl-trans-non-2-enoyl-ACP → NAD + 8-methyl-nonanoyl-ACP  (cytosol)
   Genes: peg.394

184. 8-methyl-nonanoyl-ACP:malonyl-[acyl-carrier-protein] C-acyltransferase (decarboxylating) (rxn05421), EC 2.3.1.0
   H+ + Malonyl-acyl-carrierprotein- + 8-methyl-nonanoyl-ACP → CO2 + ACP + 10-methyl-3-oxo-undecanoyl-ACP  (cytosol)
   Genes: peg.141 and peg.611

185. 10-methyl-3-oxo-undecanoyl-ACP:NADP+ oxidoreductase (rxn05422), EC 1.1.1.0
   NADPH + H+ + 10-methyl-3-oxo-undecanoyl-ACP ⇌ NADP + 10-methyl-3-hydroxy-undecanoyl-ACP  (cytosol)
   Genes: peg.352

186. 10-methyl-3-hydroxy-undecanoyl-ACP hydro-lyase (rxn05423), EC 4.2.1.0
   10-methyl-3-hydroxy-undecanoyl-ACP ⇌ H2O + 10-methyl-trans-undec-2-enoyl-ACP  (cytosol)
   Genes: peg.783

187. 10-methyl-trans-undec-2-enoyl-ACP:NAD+ oxidoreductase (A-specific) (rxn05448), EC 1.3.1.0
   NADH + H+ + 10-methyl-trans-undec-2-enoyl-ACP → NAD + 10-methyl-undecanoyl-ACP  (cytosol)
   Genes: peg.394

188. 10-methyl-undecanoyl-ACP:malonyl-[acyl-carrier-protein] C-acyltransferase (decarboxylating) (rxn05425), EC 2.3.1.0
   H+ + Malonyl-acyl-carrierprotein- + 10-methyl-undecanoyl-ACP → CO2 + ACP + 12-methyl-3-oxo-tridecanoyl-ACP  (cytosol)
   Genes: peg.141 and peg.611

189. 12-methyl-3-oxo-tridecanoyl-ACP:NADP+ oxidoreductase (rxn05426), EC 1.1.1.0
   NADPH + H+ + 12-methyl-3-oxo-tridecanoyl-ACP ⇌ NADP + 12-methyl-3-hydroxy-tridecanoyl-ACP  (cytosol)
   Genes: peg.352

190. 12-methyl-3-hydroxy-tridecanoyl-ACP hydro-lyase (rxn05427), EC 4.2.1.0
   12-methyl-3-hydroxy-tridecanoyl-ACP ⇌ H2O + 12-methyl-trans-tridec-2-enoyl-ACP  (cytosol)
   Genes: peg.783

191. 12-methyl-trans-tridec-2-enoyl-ACP:NAD+ oxidoreductase (A-specific) (rxn05449), EC 1.3.1.0
   NADH + H+ + 12-methyl-trans-tridec-2-enoyl-ACP → NAD + 12-methyl-tridecanoyl-ACP  (cytosol)
   Genes: peg.394

192. 12-methyl-tridecanoyl-ACP:malonyl-[acyl-carrier-protein] C-acyltransferase (decarboxylating) (rxn05429), EC 2.3.1.0
   H+ + Malonyl-acyl-carrierprotein- + 12-methyl-tridecanoyl-ACP → CO2 + ACP + 14-methyl-3-oxo-pentadecanoyl-ACP  (cytosol)
   Genes: peg.141 and peg.611

193. 14-methyl-3-oxo-pentadecanoyl-ACP:NADP+ oxidoreductase (rxn05430), EC 1.1.1.0
   NADPH + H+ + 14-methyl-3-oxo-pentadecanoyl-ACP ⇌ NADP + 14-methyl-3-hydroxy-pentadecanoyl-ACP  (cytosol)
   Genes: peg.352

194. 14-methyl-3-hydroxy-pentadecanoyl-ACP hydro-lyase (rxn05431), EC 4.2.1.0
   14-methyl-3-hydroxy-pentadecanoyl-ACP ⇌ H2O + 14-methyl-trans-pentadec-2-enoyl-ACP  (cytosol)
   Genes: peg.783

195. 14-methyl-trans-pentadec-2-enoyl-ACP:NAD+ oxidoreductase (A-specific) (rxn05450), EC 1.3.1.0
   NADH + H+ + 14-methyl-trans-pentadec-2-enoyl-ACP → NAD + 14-methyl-pentadecanoyl-ACP  (cytosol)
   Genes: peg.394

196. 5-methyl-3-oxo-hexanoyl-ACP:NADP+ oxidoreductase (rxn05385), EC 1.1.1.0
   NADPH + H+ + 5-methyl-3-oxo-hexanoyl-ACP ⇌ NADP + 5-methyl-3-hydroxy-hexanoyl-ACP  (cytosol)
   Genes: peg.352

197. 5-methyl-3-hydroxy-hexanoyl-ACP hydro-lyase (rxn05386), EC 4.2.1.0
   5-methyl-3-hydroxy-hexanoyl-ACP ⇌ H2O + 5-methyl-trans-hex-2-enoyl-ACP  (cytosol)
   Genes: peg.783

198. 5-methyl-trans-hex-2-enoyl-ACP:NAD+ oxidoreductase (A-specific) (rxn05439), EC 1.3.1.0
   NADH + H+ + 5-methyl-trans-hex-2-enoyl-ACP → NAD + 5-methyl-hexanoyl-ACP  (cytosol)
   Genes: peg.394

199. 5-methyl-hexanoyl-ACP:malonyl-[acyl-carrier-protein] C-acyltransferase (decarboxylating) (rxn05388), EC 2.3.1.0
   H+ + Malonyl-acyl-carrierprotein- + 5-methyl-hexanoyl-ACP → CO2 + ACP + 7-methyl-3-oxo-octanoyl-ACP  (cytosol)
   Genes: peg.141 and peg.611

200. 7-methyl-3-oxo-octanoyl-ACP:NADP+ oxidoreductase (rxn05389), EC 1.1.1.0
   NADPH + H+ + 7-methyl-3-oxo-octanoyl-ACP ⇌ NADP + 7-methyl-3-hydroxy-octanoyl-ACP  (cytosol)
   Genes: peg.352

201. 7-methyl-3-hydroxy-octanoyl-ACP hydro-lyase (rxn05390), EC 4.2.1.0
   7-methyl-3-hydroxy-octanoyl-ACP ⇌ H2O + 7-methyl-trans-oct-2-enoyl-ACP  (cytosol)
   Genes: peg.783

202. 7-methyl-trans-oct-2-enoyl-ACP:NAD+ oxidoreductase (A-specific) (rxn05440), EC 1.3.1.0
   NADH + H+ + 7-methyl-trans-oct-2-enoyl-ACP → NAD + 7-methyl-octanoyl-ACP  (cytosol)
   Genes: peg.394

203. 7-methyl-octanoyl-ACP:malonyl-[acyl-carrier-protein] C-acyltransferase (decarboxylating) (rxn05392), EC 2.3.1.0
   H+ + Malonyl-acyl-carrierprotein- + 7-methyl-octanoyl-ACP → CO2 + ACP + 9-methyl-3-oxo-decanoyl-ACP  (cytosol)
   Genes: peg.141 and peg.611

204. 9-methyl-3-oxo-decanoyl-ACP:NADP+ oxidoreductase (rxn05393), EC 1.1.1.0
   NADPH + H+ + 9-methyl-3-oxo-decanoyl-ACP ⇌ NADP + 9-methyl-3-hydroxy-decanoyl-ACP  (cytosol)
   Genes: peg.352

205. 9-methyl-3-hydroxy-decanoyl-ACP hydro-lyase (rxn05394), EC 4.2.1.0
   9-methyl-3-hydroxy-decanoyl-ACP ⇌ H2O + 9-methyl-trans-dec-2-enoyl-ACP  (cytosol)
   Genes: peg.783

206. 9-methyl-trans-dec-2-enoyl-ACP:NAD+ oxidoreductase (A-specific) (rxn05441), EC 1.3.1.0
   NADH + H+ + 9-methyl-trans-dec-2-enoyl-ACP → NAD + 9-methyl-decanoyl-ACP  (cytosol)
   Genes: peg.394

207. 9-methyl-decanoyl-ACP:malonyl-[acyl-carrier-protein] C-acyltransferase (decarboxylating) (rxn05396), EC 2.3.1.0
   H+ + Malonyl-acyl-carrierprotein- + 9-methyl-decanoyl-ACP → CO2 + ACP + 11-methyl-3-oxo-dodecanoyl-ACP  (cytosol)
   Genes: peg.141 and peg.611

208. 11-methyl-3-oxo-dodecanoyl-ACP:NADP+ oxidoreductase (rxn05397), EC 1.1.1.0
   NADPH + H+ + 11-methyl-3-oxo-dodecanoyl-ACP ⇌ NADP + 11-methyl-3-hydroxy-dodecanoyl-ACP  (cytosol)
   Genes: peg.352

209. 11-methyl-3-hydroxy-dodecanoyl-ACP hydro-lyase (rxn05398), EC 4.2.1.0
   11-methyl-3-hydroxy-dodecanoyl-ACP ⇌ H2O + 11-methyl-trans-dodec-2-enoyl-ACP  (cytosol)
   Genes: peg.783

210. 11-methyl-trans-dodec-2-enoyl-ACP:NAD+ oxidoreductase (A-specific) (rxn05442), EC 1.3.1.0
   NADH + H+ + 11-methyl-trans-dodec-2-enoyl-ACP → NAD + 11-methyl-dodecanoyl-ACP  (cytosol)
   Genes: peg.394

211. 11-methyl-dodecanoyl-ACP:malonyl-[acyl-carrier-protein] C-acyltransferase (decarboxylating) (rxn05400), EC 2.3.1.0
   H+ + Malonyl-acyl-carrierprotein- + 11-methyl-dodecanoyl-ACP → CO2 + ACP + 13-methyl-3-oxo-tetra-decanoyl-ACP  (cytosol)
   Genes: peg.141 and peg.611

212. 13-methyl-3-oxo-tetra-decanoyl-ACP:NADP+ oxidoreductase (rxn05401), EC 1.1.1.0
   NADPH + H+ + 13-methyl-3-oxo-tetra-decanoyl-ACP ⇌ NADP + 13-methyl-3-hydroxy-tetra-decanoyl-ACP  (cytosol)
   Genes: peg.352

213. 13-methyl-3-hydroxy-tetra-decanoyl-ACP hydro-lyase (rxn05402), EC 4.2.1.0
   13-methyl-3-hydroxy-tetra-decanoyl-ACP ⇌ H2O + 13-methyl-trans-tetra-dec-2-enoyl-ACP  (cytosol)
   Genes: peg.783

214. 13-methyl-trans-tetra-dec-2-enoyl-ACP:NAD+ oxidoreductase (A-specific) (rxn05443), EC 1.3.1.0
   NADH + H+ + 13-methyl-trans-tetra-dec-2-enoyl-ACP → NAD + 13-methyl-tetra-decanoyl-ACP  (cytosol)
   Genes: peg.394

215. 13-methyl-tetra-decanoyl-ACP:malonyl-[acyl-carrier-protein] C-acyltransferase (decarboxylating) (rxn05404), EC 2.3.1.0
   H+ + Malonyl-acyl-carrierprotein- + 13-methyl-tetra-decanoyl-ACP → CO2 + ACP + 15-methyl-3-oxo-hexa-decanoyl-ACP  (cytosol)
   Genes: peg.141 and peg.611

216. 15-methyl-3-oxo-hexa-decanoyl-ACP:NADP+ oxidoreductase (rxn05405), EC 1.1.1.0
   NADPH + H+ + 15-methyl-3-oxo-hexa-decanoyl-ACP ⇌ NADP + 15-methyl-3-hydroxy-hexa-decanoyl-ACP  (cytosol)
   Genes: peg.352

217. 15-methyl-3-hydroxy-hexa-decanoyl-ACP hydro-lyase (rxn05406), EC 4.2.1.0
   15-methyl-3-hydroxy-hexa-decanoyl-ACP ⇌ H2O + 15-methyl-trans-hexa-dec-2-enoyl-ACP  (cytosol)
   Genes: peg.783

218. 15-methyl-trans-hexa-dec-2-enoyl-ACP:NAD+ oxidoreductase (A-specific) (rxn05444), EC 1.3.1.0
   NADH + H+ + 15-methyl-trans-hexa-dec-2-enoyl-ACP → NAD + 15-methyl-hexa-decanoyl-ACP  (cytosol)
   Genes: peg.394

219. Carbamoyl-phosphate:L-aspartate carbamoyltransferase (rxn01018), EC 2.1.3.2
   L-Aspartate + Carbamoylphosphate → Phosphate + 2 H+ + N-Carbamoyl-L-aspartate  (cytosol)
   Genes: peg.474

220. (S)-Dihydroorotate amidohydrolase (rxn01465), EC 3.5.2.3
   H2O + S-Dihydroorotate ⇌ H+ + N-Carbamoyl-L-aspartate  (cytosol)
   Genes: peg.674

221. L-Aspartate:ammonia ligase (AMP-forming) (rxn00340), EC 6.3.1.1, 6.3.5.4
   ATP + NH3 + L-Aspartate → PPi + AMP + L-Asparagine  (cytosol)
   Genes: GAPFILLING

222. L-Aspartate 1-carboxy-lyase (rxn00346), EC 4.1.1.15
   L-Aspartate + H+ → CO2 + beta-Alanine  (cytosol)
   Genes: GAPFILLING

223. L-aspartate:NADP+ oxidoreductase (deaminating) (rxn05117), EC 1.4.1.21
   NADP + L-Aspartate → NADPH + 2 H+ + Iminoaspartate  (cytosol)
   Genes: GAPFILLING

224. L-Cysteine L-homocysteine-lyase (deaminating) (rxn00566), EC 4.4.1.1
   H2O + L-Cysteine → NH3 + Pyruvate + H2S  (cytosol)
   Genes: peg.375

225. Carbon-dioxide:L-glutamine amido-ligase (ADP-forming, (rxn00414), EC 6.3.5.5
   H2O + 2 ATP + L-Glutamine + H2CO3 → 2 ADP + Phosphate + L-Glutamate + H+ + Carbamoylphosphate  (cytosol)
   Genes: peg.422 and peg.670

226. rxn05144
   L-Glutamine + Glyceraldehyde3-phosphate + D-Ribulose5-phosphate → 3 H2O + Phosphate + Pyridoxal phosphate + L-Glutamate + 2 H+  (cytosol)
   Genes: GAPFILLING

227. L-Phenylalanine,tetrahydrobiopterin:oxygen oxidoreductase (rxn01315), EC 1.14.16.1
   O2 + L-Phenylalanine + Tetrahydrobiopterin → H2O + L-Tyrosine + Dihydrobiopterin  (cytosol)
   Genes: GAPFILLING

228. NADPH:6,7-dihydropteridine oxidoreductase (rxn01314), EC 1.5.1.34
   NADPH + H+ + Dihydrobiopterin ⇌ NADP + Tetrahydrobiopterin  (cytosol)
   Genes: GAPFILLING

229. PHEt6 (rxn05306), EC 2.A.3.1.-
   L-Phenylalanine [extracellular] + H+ [extracellular] ⇌ L-Phenylalanine [cytosol] + H+ [cytosol]
   Genes: GAPFILLING

230. L-Threonine:NAD+ oxidoreductase (rxn01068), EC 1.1.1.103
   NAD + L-Threonine ⇌ NADH + H+ + L-2-Amino-acetoacetate  (cytosol)
   Genes: GAPFILLING

231. L-2-amino-3-oxobutanoate decarboxylation (spontaneous) (rxn02666)
   H+ + L-2-Amino-acetoacetate → CO2 + Aminoacetone  (cytosol)
   Genes: none (spontaneous)

232. L-methionine S-oxide transport via ABC system (rxn05613)
   H2O [cytosol] + ATP [cytosol] + L-Methionine S-oxide [extracellular] → ADP [cytosol] + Phosphate [cytosol] + H+ [cytosol] + L-Methionine S-oxide [cytosol]
   Genes: peg.859

233. succinate dehyrdogenase (rxn10126)
   FADH2 + Ubiquinone-8 → FAD + Ubiquinol-8  (cytosol)
   Genes: (peg.240 and peg.241) or (peg.380)

234. glycerol-3-phosphate acyltransferase (C14:1) (rxn08548), EC 2.3.1.15
   Glycerol-3-phosphate + Tetradecenoyl-ACP → ACP + 1-tetradec-7-enoyl-sn-glycerol 3-phosphate  (cytosol)
   Genes: peg.612 and peg.921

235. 1-tetradec-7-enoyl-sn-glycerol 3-phosphate O-acyltransferase (n-C14:1) (rxn08085), EC 2.3.1.51
   Tetradecenoyl-ACP + 1-tetradec-7-enoyl-sn-glycerol 3-phosphate → ACP + 1,2-ditetradec-7-enoyl-sn-glycerol 3-phosphate  (cytosol)
   Genes: peg.878

236. CDP-diacylglycerol synthetase (n-C14:1) (rxn08308), EC 2.7.7.41
   CTP + 1,2-ditetradec-7-enoyl-sn-glycerol 3-phosphate ⇌ PPi + CDP-1,2-ditetradec-7-enoylglycerol  (cytosol)
   Genes: peg.169

237. Phosphatidylserine syntase (n-C14:1) (rxn09207), EC 2.7.8.8
   L-Serine + CDP-1,2-ditetradec-7-enoylglycerol → CMP + H+ + phosphatidylserine ditetradec-7-enoyl  (cytosol)
   Genes: peg.460

238. Phosphatidylserine decarboxylase (n-C14:1) (rxn09199), EC 4.1.1.65
   2 H+ + phosphatidylserine ditetradec-7-enoyl ⇌ CO2 + phosphatidylethanolamine ditetradec-7-enoyl  (cytosol)
   Genes: peg.493

239. glycerol-3-phosphate acyltransferase (C12:0) (rxn08546), EC 2.3.1.15
   Glycerol-3-phosphate + Dodecanoyl-ACP → ACP + 1-dodecanoyl-sn-glycerol 3-phosphate  (cytosol)
   Genes: peg.612 and peg.921

240. 1-tetradecanoyl-sn-glycerol 3-phosphate O-acyltransferase (n-C12:0) (rxn08083), EC 2.3.1.51
   Dodecanoyl-ACP + 1-dodecanoyl-sn-glycerol 3-phosphate → ACP + 1,2-didodecanoyl-sn-glycerol 3-phosphate  (cytosol)
   Genes: peg.878

241. CDP-diacylglycerol synthetase (n-C12:0) (rxn08306), EC 2.7.7.41
   CTP + 1,2-didodecanoyl-sn-glycerol 3-phosphate ⇌ PPi + CDP-1,2-didodecanoylglycerol  (cytosol)
   Genes: peg.169

242. Phosphatidylserine syntase (n-C12:0) (rxn09205), EC 2.7.8.8
   L-Serine + CDP-1,2-didodecanoylglycerol → CMP + H+ + phosphatidylserine didodecanoyl  (cytosol)
   Genes: peg.460

243. Phosphatidylserine decarboxylase (n-C12:0) (rxn09197), EC 4.1.1.65
   2 H+ + phosphatidylserine didodecanoyl ⇌ CO2 + phosphatidylethanolamine didodecanoyl  (cytosol)
   Genes: peg.493

244. (S)-Hydroxyhexanoyl-CoA hydro-lyase (rxn03250), EC 4.2.1.17
   (S)-Hydroxyhexanoyl-CoA ⇌ H2O + (2E)-Hexenoyl-CoA  (cytosol)
   Genes: peg.31

245. Heme O synthase (rxn08707), EC 2.5.1.-
   H2O + Heme + Farnesyldiphosphate ⇌ PPi + hemeO  (cytosol)
   Genes: peg.721

246. (S)-3-Hydroxyhexadecanoyl-CoA:NAD+ oxidoreductase (rxn03239), EC 1.1.1.35
   NAD + (S)-3-Hydroxyhexadecanoyl-CoA ⇌ NADH + H+ + 3-Oxopalmitoyl-CoA  (cytosol)
   Genes: peg.31

247. glycerol-3-phosphate acyltransferase (C16:1) (rxn08550), EC 2.3.1.15
   Glycerol-3-phosphate + Hexadecenoyl-ACP → ACP + 1-hexadec-9-enoyl-sn-glycerol 3-phosphate  (cytosol)
   Genes: peg.612 and peg.921

248. 1-hexadec-7-enoyl-sn-glycerol 3-phosphate O-acyltransferase (n-C16:1) (rxn08087), EC 2.3.1.51
   Hexadecenoyl-ACP + 1-hexadec-9-enoyl-sn-glycerol 3-phosphate → ACP + 1,2-dihexadec-9-enoyl-sn-glycerol 3-phosphate  (cytosol)
   Genes: peg.878

249. CDP-diacylglycerol synthetase (n-C16:1) (rxn08310), EC 2.7.7.41
   CTP + 1,2-dihexadec-9-enoyl-sn-glycerol 3-phosphate ⇌ PPi + CDP-1,2-dihexadec-9-enoylglycerol  (cytosol)
   Genes: peg.169

250. Phosphatidylserine syntase (n-C16:1) (rxn09209), EC 2.7.8.8
   L-Serine + CDP-1,2-dihexadec-9-enoylglycerol → CMP + H+ + phosphatidylserine dihexadec-9-enoyl  (cytosol)
   Genes: peg.460

251. Phosphatidylserine decarboxylase (n-C16:1) (rxn09201), EC 4.1.1.65
   2 H+ + phosphatidylserine dihexadec-9-enoyl ⇌ CO2 + phosphatidylethanolamine dihexadec-9enoyl  (cytosol)
   Genes: peg.493

252. phosphatidylglycerol phosphate phosphatase (n-C16:1) (rxn09105), EC 3.1.3.27
   H2O + Phosphatidylglycerophosphate dihexadec-9-enoyl → Phosphate + H+ + Phosphatidylglycerol dihexadec-9-enoyl  (cytosol)
   Genes: peg.430

253. EX_pro_L_e (rxn10945)
   L-Proline [extracellular] ⇌ L-Proline [cytosol]
   Genes: (peg.384 and peg.385) or (peg.390) or (peg.96)

254. L-proline transport in via proton symport (rxn05638)
   H+ [extracellular] + L-Proline [extracellular] ⇌ H+ [cytosol] + L-Proline [cytosol]
   Genes: (peg.384 and peg.385) or (peg.390) or (peg.96)

255. Zinc-ABC transport (rxn05150), EC 3.A.1.15.-, 7.2.2.s
   H2O [cytosol] + ATP [cytosol] + Zn2+ [extracellular] → ADP [cytosol] + Phosphate [cytosol] + Zn2+ [cytosol] + H+ [cytosol]
   Genes: peg.206 and peg.207